RNA polymerase - Micavibrio aeruginosavorus EPB
KEGG pathway man03020
Organism: Micavibrio aeruginosavorus EPB (Prokaryotes > Bacteria > Bdellovibrionota > Micavibrio)
The steps and any description are KEGG's general ones. This genome's genes are matched to them by orthology.
Only part of this genome's gene assignments is listed here.
Class: Genetic Information Processing > Transcription

Genes
- A11S_2031: DNA-directed RNA polymerase subunit alpha [K03040; EC 2.7.7.6]
- A11S_2064: DNA-directed RNA polymerase subunit beta [K03043; EC 2.7.7.6]
- A11S_2063: DNA-directed RNA polymerase subunit beta' [K03046; EC 2.7.7.6]
- A11S_2211: DNA-directed RNA polymerase subunit omega [K03060; EC 2.7.7.6]
